Lipoic acid metabolism in an organism or community that the file does not name
Subsystem of blankName (saezlab/metabo-usecases), a genome-scale metabolic model of an organism or community that the file does not name. It holds 4 reactions and 3 genes.

- H+ + lipoic acid + NADH <=> dihydrolipoate + NAD+ in the cytosol. MAR06397 (EC 1.8.1.4), encoded by Dld.
- apoA1 + octanoyl-[ACP] => [ACP] + [protein]-N6-(octanoyl)lysine in the cytosol. octanoyl-[acp]:protein N6-octanoyltransferase (EC 2.3.1.181), encoded by Lipt2. Rhea 17666, 17665; KEGG R07766, R07769; MetaNetX MNXR111354.
- [protein]-N6-(octanoyl)lysine + 5 H+ + 7 NADPH + 2 PAPS + 2 SAM => [protein]-N6-(lipoyl)lysine + 2 5-deoxyadenosine + 6 H2O + 2 methionine + 7 NADP+ + 2 PAP in the cytosol. [protein]-N6-(octanoyl)-L-lysine:an [Fe-S] cluster scaffold protein carrying a [4Fe-4S]2+ cluster sulfurtransferase (EC 2.8.1.8), encoded by Lias. Rhea 16586, 16585; KEGG R07767, R07768; MetaNetX MNXR111355.
- [protein]-N6-(lipoyl)lysine + H+ + NADH <=> [protein]-N6-(dihydrolipoyl)lysine + NAD+ in the cytosol. protein N6-(dihydrolipoyl)lysine:NAD+ oxidoreductase (EC 1.8.1.4), encoded by Dld. KEGG R08550; MetaNetX MNXR112089.